One subsystem of KBase model GCF_000165905.1, a genome-scale metabolic model of Bifidobacterium bifidum PRL2010: 6 reactions and 10 genes.
The model file names no subsystems; reactions are grouped by the subsystem or pathway that their identifiers have in BiGG, VMH, KEGG or MetaCyc, so a group may be only a fragment of its pathway.

reaction | equation | compartment | EC | gene rule | PMID
Cadmium-translocating P-type ATPase | H2O [cytosol] + ATP [cytosol] + Cd2+ [cytosol] → ADP [cytosol] + Phosphate [cytosol] + H+ [cytosol] + Cd2+ [extracellular space] | several | 3.6.3.3, 3.6.3.46, 3.A.3.-.- | BBPR_1684 and BBPR_1822 | -
phosphate-transporting ATPase | H2O [cytosol] + ATP [cytosol] + Phosphate [extracellular space] ⇌ ADP [cytosol] + 2 Phosphate [cytosol] + H+ [cytosol] | several | 3.6.3.27, 3.A.1.7.-, 7.3.2.1 | BBPR_1600 and BBPR_1602 and BBPR_1601 and BBPR_1603 | -
zinc transport via ABC system | H2O [cytosol] + ATP [cytosol] + Zn2+ [extracellular space] → ADP [cytosol] + Phosphate [cytosol] + Zn2+ [cytosol] + H+ [cytosol] | several | 3.A.1.15.-, 7.2.2.s | BBPR_0739 and BBPR_0738 and BBPR_0740 and BBPR_1318 | -
ATP phosphohydrolase (ferric-ion-transporting) | H2O [cytosol] + ATP [cytosol] + fe3 [extracellular space] → ADP [cytosol] + Phosphate [cytosol] + H+ [cytosol] + fe3 [cytosol] | several | 3.6.3.30, 7.2.2.e | - | -
Mercury (Hg+2) ABC transporter | H2O [cytosol] + ATP [cytosol] + Hg2+ [cytosol] → ADP [cytosol] + Phosphate [cytosol] + H+ [cytosol] + Hg2+ [extracellular space] | several | - | BBPR_1684 and BBPR_1822 | -
Hydrogen sulfide oxidation | Sulfate + H+ → 2 O2 + H2S | cytosol | - | - | -

Genes: BBPR_1684, BBPR_1822, BBPR_1600, BBPR_1602, BBPR_1601, BBPR_1603, BBPR_0739, BBPR_0738, BBPR_0740, BBPR_1318

Subsystem: Inorganic Ion Transport and Metabolism